One subsystem of 283165.4 (emmamglass/PATHGENN), a genome-scale metabolic model of Bartonella quintana str. Toulouse: 7 reactions and 2 genes.
The model file names no subsystems; reactions are grouped by the subsystem or pathway that their identifiers have in BiGG, VMH, KEGG or MetaCyc, so a group may be only a fragment of its pathway.
The model names genes by KEGG entries, such as bvn:BVwin_07590. These are probably homologs, not this organism's own genes.

1. Enoyl-Coa Hydratase (C8:0), EC 4.2.1.17, 4.2.1.74
   (S)-Hydroxyoctanoyl-CoA <-> H2O + (2E)-Octenoyl-CoA  (cytosol)
   Genes: bvn:BVwin_07590 or dex:HWD60_13890

2. Enoyl-Coa Hydratase (C6:0), EC 4.2.1.-, 4.2.1.17, 4.2.1.74
   (S)-Hydroxyhexanoyl-CoA <-> H2O + (2E)-Hexenoyl-CoA  (cytosol)
   Genes: bvn:BVwin_07590 or dex:HWD60_13890

3. Enoyl-Coa Hydratase (C14:0), EC 4.2.1.17, 4.2.1.74
   (S)-3-Hydroxytetradecanoyl-CoA <-> H2O + (2E)-Tetradecenoyl-CoA  (cytosol)
   Genes: bvn:BVwin_07590 or dex:HWD60_13890

4. Enoyl-Coa Hydratase (C12:0), EC 4.2.1.17, 4.2.1.74
   (S)-3-Hydroxydodecanoyl-CoA <-> H2O + (2E)-Dodecenoyl-CoA  (cytosol)
   Genes: bvn:BVwin_07590 or dex:HWD60_13890

5. Enoyl-Coa Hydratase (C10:0), EC 4.2.1.17, 4.2.1.74
   (S)-Hydroxydecanoyl-CoA <-> H2O + (2E)-Decenoyl-CoA  (cytosol)
   Genes: bvn:BVwin_07590 or dex:HWD60_13890

6. Enoyl-Coa Hydratase (C16:0), EC 4.2.1.17, 4.2.1.74
   (S)-3-Hydroxyhexadecanoyl-CoA <-> H2O + (2E)-Hexadecenoyl-CoA  (cytosol)
   Genes: bvn:BVwin_07590 or dex:HWD60_13890

7. (3S)-3-Hydroxyacyl-CoA hydro-lyase, EC 4.2.1.-, 4.2.1.134, 4.2.1.17
   (S)-3-Hydroxyacyl-CoA <-> trans-2-Enoyl-CoA + H2O  (cytosol)
   Genes: dex:HWD60_13890

Subsystem: Fatty acid elongation